Metabolic pathways - Oryza brachyantha (malo sina) (part 13 of 13)
KEGG pathway obr01100
Organism: Oryza brachyantha (malo sina) (Eukaryotes > Plants > Monocots > Grass family)
The steps and any description are KEGG's general ones. This genome's genes are matched to them by orthology.

## Further reactions
* Guanosine 3'-phosphate <=> Guanosine. Guanosine 3'-phosphate + H2O <=> Guanosine + Orthophosphate (R02148, EC 3.1.3.6). Catalysed by 5'/3'-nucleotidase: 102713705, 102721291.
* trans-3-Chloroacrylic acid <=> trans-3-Chloroallyl aldehyde. trans-3-Chloroallyl aldehyde + H2O <=> trans-3-Chloroacrylic acid + 2 H+ (R05237, EC 1.2.1.3). Catalysed by aldehyde dehydrogenase (NAD+): 102704156, 102706376, 102709054, 102711774, 102712051, 102712119, 102718507.
* trans-3-Chloroallyl aldehyde <=> trans-3-Chloro-2-propene-1-ol. trans-3-Chloro-2-propene-1-ol + NAD+ <=> trans-3-Chloroallyl aldehyde + NADH + H+ (R05233, EC 1.1.1.1). Catalysed by alcohol dehydrogenase: 102703840, 102722613; S-(hydroxymethyl)glutathione dehydrogenase / alcohol dehydrogenase: 102714206, 102718434, 102718438, 102718720.
* cis-3-Chloroacrylic acid <=> cis-3-Chloroallyl aldehyde. cis-3-Chloroallyl aldehyde + H2O <=> cis-3-Chloroacrylic acid + 2 H+ (R05238, EC 1.2.1.3). Catalysed by aldehyde dehydrogenase (NAD+): 102704156, 102706376, 102709054, 102711774, 102712051, 102712119, 102718507.
* cis-3-Chloroallyl aldehyde <=> cis-3-Chloro-2-propene-1-ol. cis-3-Chloro-2-propene-1-ol + NAD+ <=> cis-3-Chloroallyl aldehyde + NADH + H+ (R05234, EC 1.1.1.1). Catalysed by alcohol dehydrogenase: 102703840, 102722613; S-(hydroxymethyl)glutathione dehydrogenase / alcohol dehydrogenase: 102714206, 102718434, 102718438, 102718720.
* Chloroacetic acid <=> Chloroacetaldehyde. Chloroacetaldehyde + NAD+ + H2O <=> Chloroacetic acid + NADH + H+ (R05286, EC 1.2.1.3). Catalysed by aldehyde dehydrogenase (NAD+): 102704156, 102706376, 102709054, 102711774, 102712051, 102712119, 102718507.
* 1-Phosphatidyl-1D-myo-inositol 3,5-bisphosphate <=> 1-Phosphatidyl-1D-myo-inositol 3-phosphate. ATP + 1-Phosphatidyl-1D-myo-inositol 3-phosphate <=> ADP + 1-Phosphatidyl-1D-myo-inositol 3,5-bisphosphate (R05802, EC 2.7.1.150). Catalysed by 1-phosphatidylinositol-3-phosphate 5-kinase: 102701848, 102708455, 102711453, 102713552, 102715099, 102719611, 107304042.
* L-Allothreonine <=> Glycine. L-Allothreonine <=> Glycine + Acetaldehyde (R06171, EC 4.1.2.48). Catalysed by threonine aldolase: 102707764.
* Kaempferol <=> Quercetin. Kaempferol + [Reduced NADPH---hemoprotein reductase] + Oxygen <=> Quercetin + [Oxidized NADPH---hemoprotein reductase] + H2O (R06538, EC 1.14.14.82). Catalysed by flavonoid 3'-monooxygenase: 102704205, 102716721.
* (-)-Epicatechin <=> Cyanidin. (-)-Epicatechin + 2 NADP+ <=> Cyanidin + 2 NADPH + H+ (R06542, EC 1.3.1.77). Catalysed by anthocyanidin reductase: 102705034, 102716961, 102717241.
* Cyanidin <=> Leucocyanidin. Cyanidin + Succinate + CO2 + 2 H2O <=> Leucocyanidin + 2-Oxoglutarate + Oxygen + H+ (R05036, EC 1.14.20.4). Catalysed by anthocyanidin synthase: 102706901, 121053936.
* Leucocyanidin <=> Taxifolin. Leucocyanidin + NADP+ <=> Taxifolin + NADPH + H+ (R03636, EC 1.1.1.219). Catalysed by bifunctional dihydroflavonol 4-reductase/flavanone 4-reductase: 102721875.
* Leucocyanidin <=> Taxifolin. Leucocyanidin + 2-Oxoglutarate + Oxygen <=> Taxifolin + Succinate + CO2 + H2O (R05723, EC 1.14.20.4). Catalysed by anthocyanidin synthase: 102706901, 121053936.
* 1-(1-Alkenyl)-sn-glycero-3-phosphoethanolamine <=> O-1-Alk-1-enyl-2-acyl-sn-glycero-3-phosphoethanolamine. O-1-Alk-1-enyl-2-acyl-sn-glycero-3-phosphoethanolamine + H2O <=> 1-(1-Alkenyl)-sn-glycero-3-phosphoethanolamine + Carboxylate (R07379, EC 3.1.1.4). Catalysed by secretory phospholipase A2: 102709828; TAG lipase / steryl ester hydrolase / phospholipase A2 / LPA acyltransferase: 102701344, 102703733.
* 3-Dehydroteasterone <=> Teasterone. Teasterone <=> 3-Dehydroteasterone (R07444, EC 1.14.-.-). Catalysed by steroid 3-oxidase: 102700852, 102719588.
* Cathasterone <=> 6-Oxocampestanol. 6-Oxocampestanol + Oxygen + NADPH <=> Cathasterone + NADP+ + H2O (R07430, EC 1.14.13.-). Catalysed by steroid 22S-hydroxylase: 102709630.
* Campestanol <=> 6-Deoxocathasterone. Campestanol + Oxygen + [Reduced NADPH---hemoprotein reductase] <=> 6-Deoxocathasterone + [Oxidized NADPH---hemoprotein reductase] + H2O (R07454, EC 1.14.14.178). Catalysed by steroid 22S-hydroxylase: 102709630; steroid 22S-hydroxylase: 102717238.
* Typhasterol <=> Castasterone. Typhasterol + NADPH + H+ + Oxygen <=> Castasterone + NADP+ + H2O (R07470, EC 1.14.-.-). Catalysed by typhasterol/6-deoxotyphasterol 2alpha-hydroxylase: 102703089, 102703646.
* 9-cis-Retinol <=> 9-cis-Retinal. 9-cis-Retinol + NADP+ <=> 9-cis-Retinal + NADPH + H+ (R08383, EC 1.1.1.-). Catalysed by dehydrogenase/reductase SDR family member 4: 102703239.
* N-Acetyl-D-galactosamine <=> N-Acetyl-alpha-D-galactosamine 1-phosphate. N-Acetyl-D-galactosamine + ATP <=> N-Acetyl-alpha-D-galactosamine 1-phosphate + ADP (R08967, EC 2.7.1.157). Catalysed by N-acetylgalactosamine kinase: 102720420.
* 7(1)-Hydroxychlorophyll a <=> Chlorophyll b. 7(1)-Hydroxychlorophyll a + NAD+ <=> Chlorophyll b + NADH + H+ (R09069, EC 1.1.1.294). Catalysed by chlorophyll(ide) b reductase: 102705150, 102721502.
* Chlorophyll b <=> Chlorophyllide b. Chlorophyllide b + Phytyl diphosphate <=> Chlorophyll b + Diphosphate (R09067, EC 2.5.1.62). Catalysed by chlorophyll/bacteriochlorophyll a synthase: 102706758.
* Chlorophyll b <=> Chlorophyllide b. Chlorophyll b + H2O <=> Chlorophyllide b + Phytol (R09068, EC 3.1.1.14). Catalysed by chlorophyllase: 102713942.
* 7(1)-Hydroxychlorophyll a <=> Chlorophyll b. 7(1)-Hydroxychlorophyll a + NADP+ <=> Chlorophyll b + NADPH + H+ (R09070, EC 1.1.1.294). Catalysed by chlorophyll(ide) b reductase: 102705150, 102721502.
* 7(1)-Hydroxychlorophyll a <=> Chlorophyll a. 7(1)-Hydroxychlorophyll a + 2 Reduced ferredoxin + 2 H+ <=> Chlorophyll a + 2 Oxidized ferredoxin + H2O (R09071, EC 1.17.7.2). Catalysed by 7-hydroxymethyl chlorophyll a reductase: 102720805.
* Links Long-chain acyl-CoA and CoA. Long-chain acyl-CoA + H2O <=> Long-chain fatty acid + CoA (R09450, EC 3.1.2.2). Catalysed by acyl-coenzyme A thioesterase 1/2/4: 102718259.
* Leukotriene C4 <=> Leukotriene D4. Leukotriene C4 + H2O <=> Leukotriene D4 + L-Glutamate (R09875, EC 3.4.19.14). Catalysed by gamma-glutamyltranspeptidase / glutathione hydrolase / leukotriene-C4 hydrolase: 102716918, 102717338.
* Linamarin <=> Acetone cyanohydrin. Linamarin + H2O <=> Acetone cyanohydrin + beta-D-Glucose (R10040, EC 3.2.1.21). Catalysed by beta-glucosidase: 102703023, 102703120, 102703683, 102703967, 102705942, 102706225, 102706291, 102709391, 102709511, 102711561, 102713188, 102713742, 102715791, 102715949, 102719355, 102720180, 102720460, 102720512, 102720788, 102721069; beta-glucosidase: 102708804, 102713860, 102715288, 102715564, 102718632, 102721514; beta-glucosidase: 102703947, 102705064, 102708240, 102708519, 102708703, 102712397, 102715255, 102717079.
* Very-long-chain (3R)-3-hydroxyacyl-CoA <=> Very-long-chain 3-oxoacyl-CoA. Very-long-chain (3R)-3-hydroxyacyl-CoA + NADP+ <=> Very-long-chain 3-oxoacyl-CoA + NADPH + H+ (R10826, EC 1.1.1.330). Catalysed by 17beta-estradiol 17-dehydrogenase / very-long-chain 3-oxoacyl-CoA reductase: 102711972, 102712253, 102712982, 102718092, 102718691, 102721994.
* Very-long-chain (3R)-3-hydroxyacyl-CoA <=> Very-long-chain trans-2,3-dehydroacyl-CoA. Very-long-chain (3R)-3-hydroxyacyl-CoA <=> Very-long-chain trans-2,3-dehydroacyl-CoA + H2O (R10827, EC 4.2.1.134). Catalysed by very-long-chain (3R)-3-hydroxyacyl-CoA dehydratase: 102714459, 102717559, 102717835.
* 1-Phosphatidyl-1D-myo-inositol 3,5-bisphosphate <=> 1-Phosphatidyl-1D-myo-inositol 5-phosphate. 1-Phosphatidyl-1D-myo-inositol 3,5-bisphosphate + H2O <=> 1-Phosphatidyl-1D-myo-inositol 5-phosphate + Orthophosphate (R10928, EC 3.1.3.95). Catalysed by myotubularin-related protein 1/2: 102706122.
* (S)-2-Aminobutanoate <=> 2-Oxobutanoate. (S)-2-Aminobutanoate + 2-Oxoglutarate <=> 2-Oxobutanoate + L-Glutamate (R10991, EC 2.6.1.42). Catalysed by branched-chain amino acid aminotransferase: 102706925, 102707583, 102711686, 102712203.
* (S)-2-Aminobutanoate <=> 2-Oxobutanoate. L-Alanine + 2-Oxobutanoate <=> Pyruvate + (S)-2-Aminobutanoate (R10992, EC 2.6.1.44). Catalysed by alanine-glyoxylate transaminase / (R)-3-amino-2-methylpropionate-pyruvate transaminase: 102703014, 102704498, 102723055.
* (S)-2-Aminobutanoate <=> gamma-L-Glutamyl-L-2-aminobutyrate. ATP + L-Glutamate + (S)-2-Aminobutanoate <=> ADP + Orthophosphate + gamma-L-Glutamyl-L-2-aminobutyrate (R10993, EC 6.3.2.2). Catalysed by glutamate---cysteine ligase: 102704516.
* gamma-L-Glutamyl-L-2-aminobutyrate <=> Ophthalmate. ATP + gamma-L-Glutamyl-L-2-aminobutyrate + Glycine <=> ADP + Orthophosphate + Ophthalmate (R10994, EC 6.3.2.3). Catalysed by glutathione synthase: 102706051, 102710932, 102718696.
* 1-Phosphatidyl-1D-myo-inositol 3,5-bisphosphate <=> 1-Phosphatidyl-1D-myo-inositol 3-phosphate. 1-Phosphatidyl-1D-myo-inositol 3,5-bisphosphate + H2O <=> 1-Phosphatidyl-1D-myo-inositol 3-phosphate + Orthophosphate (R12124, EC 3.1.3.-). Catalysed by phosphatidylinositol 3,5-bisphosphate 5-phosphatase: 102706203, 102711235, 102711822, 102713329.
* Polyprenol <=> Dolichol. Dolichol + NADP+ <=> Polyprenol + NADPH + H+ (R12299, EC 1.3.1.94). Catalysed by 3-oxo-5-alpha-steroid 4-dehydrogenase 3 / polyprenol reductase: 102708235.
* Dolichal <=> ditrans,polycis-Polyprenal. Dolichal + NADP+ <=> ditrans,polycis-Polyprenal + NADPH + H+ (R13444, EC 1.3.1.94). Catalysed by 3-oxo-5-alpha-steroid 4-dehydrogenase 3 / polyprenol reductase: 102708235.
* C22972 <=> C22966 + Hexadecanoic acid. C22972 + H2O <=> C22966 + Hexadecanoic acid (R12687, EC 3.-.-.-). Catalysed by GPI inositol-deacylase: 102716063.
* C22966 <=> C22967. C22966 + H2O <=> C22967 + Unsaturated fatty acid (R13395, EC 3.1.1.-). Catalysed by post-GPI attachment to proteins factor 3: 102707245, 102717954.
* Daidzin <=> Daidzein. Daidzin + H2O <=> Daidzein + beta-D-Glucose (R13051, EC 3.2.1.21). Catalysed by beta-glucosidase: 102708804, 102713860, 102715288, 102715564, 102718632, 102721514; beta-glucosidase: 102703947, 102705064, 102708240, 102708519, 102708703, 102712397, 102715255, 102717079.
* Acyl-[acyl-carrier protein] + Malonyl-[acyl-carrier protein] <=> 3-Oxoacyl-[acyl-carrier protein] + CO2 + Acyl-carrier protein (R02768, EC 2.3.1.179). Catalysed by 3-oxoacyl-[acyl-carrier-protein] synthase II: 102706574, 102709559, 102710040, 102710482, 102718625.

## Other genes on the map
* 102721731: cytochrome b-c1 complex subunit Rieske, mitochondrial [K00411; EC 7.1.1.8]
* 121053544: cytochrome b-c1 complex subunit Rieske, mitochondrial-like [K00411; EC 7.1.1.8]
* 102704803: cytochrome c1-2, heme protein, mitochondrial-like isoform X1 [K00413]
* 102721601: cytochrome c1-2, heme protein, mitochondrial [K00413]
* 102710996: cytochrome b-c1 complex subunit 7-like [K00417]
* 102720967: cytochrome b-c1 complex subunit 7-like [K00417]
* 102699769: plasma membrane ATPase 1-like [K01535; EC 7.1.2.1]
* 102700963: ATPase 8, plasma membrane-type-like [K01535; EC 7.1.2.1]
* 102706714: plasma membrane ATPase-like [K01535; EC 7.1.2.1]
* 102706991: plasma membrane ATPase 1 [K01535; EC 7.1.2.1]
* 102708018: plasma membrane ATPase-like [K01535; EC 7.1.2.1]
* 102709538: plasma membrane ATPase-like [K01535; EC 7.1.2.1]
* 102710589: plasma membrane ATPase 4-like [K01535; EC 7.1.2.1]
* 102712647: plasma membrane ATPase 1-like [K01535; EC 7.1.2.1]
* 102713056: ATPase 10, plasma membrane-type-like [K01535; EC 7.1.2.1]
* 102716312: plasma membrane ATPase [K01535; EC 7.1.2.1]
* 102721845: ATPase 6, plasma membrane-type-like [K01535; EC 7.1.2.1]
* 107304707: plasma membrane ATPase-like [K01535; EC 7.1.2.1]
* atpI (33018017): ATP synthase CF0 subunit IV [K02108]
* 102708231: ATP synthase subunit b', chloroplastic [K02109]
* atpF (33018019): ATP synthase CF0 subunit I [K02109]
* atpH (33018018): ATP synthase CF0 subunit III [K02110]
* atpA (33018020): ATP synthase CF1 alpha subunit [K02111; EC 7.1.2.2, 7.2.2.1]
* 102712347: ATP synthase subunit beta, chloroplastic [K02112; EC 7.1.2.2, 7.2.2.1]
* atpB (33018037): ATP synthase CF1 beta subunit [K02112; EC 7.1.2.2, 7.2.2.1]
* 102702820: ATP synthase delta chain, chloroplastic [K02113]
* atpE (33018036): ATP synthase CF1 epsilon subunit [K02114]
* 102702482: ATP synthase subunit gamma, chloroplastic [K02115]
* 121053535: LOW QUALITY PROTEIN: ATP synthase subunit alpha, mitochondrial-like [K02132]
* 102700296: ATP synthase subunit beta, mitochondrial-like [K02133; EC 7.1.2.2]
* 102711701: ATP synthase subunit beta, mitochondrial [K02133; EC 7.1.2.2]
* 102699976: ATP synthase subunit delta', mitochondrial [K02134]
* 102704480: ATP synthase subunit gamma, mitochondrial [K02136]
* 102713916: ATP synthase subunit O, mitochondrial [K02137]
* 102712283: ATP synthase subunit d, mitochondrial [K02138]
* 102700840: uncharacterized protein LOC102700840 [K02140]
* 102720604: uncharacterized protein LOC102720604 [K02140]
* 102719502: probable V-type proton ATPase subunit H [K02144]
* 102699316: V-type proton ATPase catalytic subunit A [K02145; EC 7.1.2.2]
* 102707743: V-type proton ATPase catalytic subunit A-like [K02145; EC 7.1.2.2]
* 102719153: probable V-type proton ATPase subunit d [K02146]
* 102700533: V-type proton ATPase subunit B 1 [K02147]
* 102708384: V-type proton ATPase subunit B 2-like isoform X2 [K02147]
* 102705351: V-type proton ATPase subunit C [K02148]
* 121054217: V-type proton ATPase subunit D [K02149]
* 121055159: V-type proton ATPase subunit D-like [K02149]
* 102701171: V-type proton ATPase subunit E-like [K02150]
* 102715984: V-type proton ATPase subunit E-like [K02150]
* 102720555: V-type proton ATPase subunit E [K02150]
* 102706448: V-type proton ATPase subunit F [K02151]
* 102717056: V-type proton ATPase subunit F-like [K02151]
* 102706723: V-type proton ATPase subunit G1-like isoform X2 [K02152]
* 102710200: V-type proton ATPase subunit G1-like [K02152]
* 102704917: V-type proton ATPase subunit a3-like [K02154]
* 102710189: V-type proton ATPase subunit a3-like [K02154]
* 102721123: V-type proton ATPase subunit a1 [K02154]
* 102711860: V-type proton ATPase 16 kDa proteolipid subunit-like [K02155]
* 102712255: V-type proton ATPase 16 kDa proteolipid subunit-like [K02155]
* 102714789: V-type proton ATPase 16 kDa proteolipid subunit [K02155]
* 102715713: V-type proton ATPase 16 kDa proteolipid subunit [K02155]
* 102719266: V-type proton ATPase 16 kDa proteolipid subunit-like [K02155]
* 102716304: cytochrome c oxidase assembly protein COX11, mitochondrial isoform X3 [K02258]
* 102707907: putative cytochrome c oxidase subunit 5b-like [K02265]
* 102714564: cytochrome c oxidase subunit 5b-1, mitochondrial-like [K02265]
* 102716946: cytochrome c oxidase subunit 6a, mitochondrial [K02266]
* 102710283: cytochrome c oxidase subunit 6b-1-like [K02267]
* 102713928: cytochrome c oxidase subunit 6b-1-like [K02267]
* 102718076: cytochrome c oxidase subunit 6b-2-like [K02267]
* 107303659: cytochrome c oxidase subunit 6b-2-like [K02267]
* petA (33018042): cytochrome f [K02634]
* petB (33018077): cytochrome b6 [K02635]
* petD (33018078): cytochrome b6/f complex subunit IV [K02637]
* 102717438: plastocyanin, chloroplastic [K02638]
* 102700574: ferredoxin, root R-B1-like [K02639]
* 102701343: ferredoxin C 1, chloroplastic [K02639]
* 102701717: ferredoxin-1-like [K02639]
* 102702192: ferredoxin-6, chloroplastic [K02639]
* 102703021: ferredoxin-3, chloroplastic-like isoform X1 [K02639]
* 102708170: ferredoxin-1, chloroplastic [K02639]
* 102711170: ferredoxin, root R-B1-like [K02639]
* 102721353: ferredoxin C 2, chloroplastic [K02639]
* petG (33018048): cytochrome b6/f complex subunit V [K02640]
* 102699512: ferredoxin--NADP reductase, leaf isozyme 1, chloroplastic [K02641; EC 1.18.1.2]
* 102699575: ferredoxin--NADP reductase, root isozyme, chloroplastic [K02641; EC 1.18.1.2]
* 102711083: ferredoxin--NADP reductase, embryo isozyme, chloroplastic [K02641; EC 1.18.1.2]
* 121053780: photosystem I reaction center subunit II, chloroplastic-like [K02692]
* 102721944: photosystem I reaction center subunit IV, chloroplastic-like [K02693]
* 102709356: photosystem I reaction center subunit III, chloroplastic [K02694]
* 102718177: photosystem I reaction center subunit VI, chloroplastic [K02695]
* psaI (33018039): photosystem I subunit VIII [K02696]
* psaJ (33018051): photosystem I subunit IX [K02697]
* 102707227: photosystem I reaction center subunit psaK, chloroplastic [K02698]
* 102714420: photosystem I reaction center subunit XI, chloroplastic [K02699]
* 102722348: photosystem I reaction center subunit N, chloroplastic [K02701]
* psbB (33018073): photosystem II CP47 chlorophyll apoprotein [K02704]
* psbC (33018065): photosystem II protein C [K02705]
* psbE (33018046): photosystem II cytochrome b559 alpha subunit [K02707]
* psbF (33018045): photosystem II cytochrome b559 beta subunit [K02708]
* psbH (33018076): photosystem II phosphoprotein [K02709]
* psbI (33018062): photosystem II protein I [K02710]
* psbJ (33018043): photosystem II protein J [K02711]
* psbK (33018061): photosystem II protein K [K02712]
* psbL (33018044): photosystem II protein L [K02713]
* psbM (33018010): photosystem II protein M [K02714]
* 102710247: oxygen-evolving enhancer protein 1, chloroplastic [K02716]
* 102707416: oxygen-evolving enhancer protein 2, chloroplastic-like [K02717]
* 102715278: psbP-like protein 1, chloroplastic isoform X1 [K02717]
* psbT (33018074): photosystem II protein T [K02718]
* 102716545: photosystem II reaction center W protein, chloroplastic [K02721]
* 102718461: LOW QUALITY PROTEIN: photosystem II reaction center W protein, chloroplastic-like [K02721]
* 121055156: photosystem II core complex proteins psbY, chloroplastic [K02723]
* psbZ (33018067): photosystem II protein Z [K02724]
* 102705826: photosystem II 10 kDa polypeptide, chloroplastic-like [K03541]
* 102706112: photosystem II 10 kDa polypeptide, chloroplastic-like [K03541]
* 102715778: photosystem II 10 kDa polypeptide, chloroplastic [K03541]
* 102707914: photosystem II 22 kDa protein 1, chloroplastic [K03542]
* 102708990: photosystem II 22 kDa protein 2, chloroplastic-like [K03542]
* 102706329: V-type proton ATPase subunit c''2-like [K03661]
* 102711349: V-type proton ATPase subunit c''2 [K03661]
* petN (33018011): cytochrome b6/f complex subunit VIII [K03689]
* 102703595: internal alternative NAD(P)H-ubiquinone oxidoreductase A1, mitochondrial-like [K03885; EC 1.6.5.9]
* 102704766: internal alternative NAD(P)H-ubiquinone oxidoreductase A1, mitochondrial-like isoform X1 [K03885; EC 1.6.5.9]
* 102711886: external alternative NAD(P)H-ubiquinone oxidoreductase B3, mitochondrial-like [K03885; EC 1.6.5.9]
* 102712838: external alternative NAD(P)H-ubiquinone oxidoreductase B2, mitochondrial-like [K03885; EC 1.6.5.9]
* 102715592: external alternative NAD(P)H-ubiquinone oxidoreductase B1, mitochondrial [K03885; EC 1.6.5.9]
* 102719600: NADH dehydrogenase [ubiquinone] iron-sulfur protein 4, mitochondrial [K03937]
* 102718296: NADH dehydrogenase [ubiquinone] iron-sulfur protein 5-B [K03938]
* 102721184: NADH dehydrogenase [ubiquinone] iron-sulfur protein 6, mitochondrial [K03939]
* 102722290: NADH dehydrogenase [ubiquinone] 1 alpha subcomplex subunit 2 [K03946]
* 102703290: probable NADH dehydrogenase [ubiquinone] 1 alpha subcomplex subunit 5, mitochondrial [K03949]
* 102707507: NADH dehydrogenase [ubiquinone] 1 alpha subcomplex subunit 6 [K03950]
* 102711680: NADH dehydrogenase [ubiquinone] 1 alpha subcomplex subunit 8-B-like [K03952]
* 102718429: NADH dehydrogenase [ubiquinone] 1 alpha subcomplex subunit 9, mitochondrial [K03953]
* 102709843: acyl carrier protein 2, mitochondrial-like [K03955]
* 102712973: acyl carrier protein 2, mitochondrial-like [K03955]
* 102716332: acyl carrier protein 1, mitochondrial [K03955]
* 107303730: acyl carrier protein isoform X1 [K03955]
* 102705142: NADH dehydrogenase [ubiquinone] 1 beta subcomplex subunit 7 [K03963]
* 102718846: NADH dehydrogenase [ubiquinone] 1 beta subcomplex subunit 9 [K03965]
* 102722615: NADH dehydrogenase [ubiquinone] 1 beta subcomplex subunit 10-B-like [K03966]
* 102722174: glycosylphosphatidylinositol anchor attachment 1 protein isoform X1 [K05289]
* 102706817: putative GPI-anchor transamidase [K05290]
* 102700678: GPI transamidase component PIG-S [K05291]
* 102712483: GPI transamidase component PIG-T [K05292]
* 102718899: phosphatidylinositol glycan anchor biosynthesis class U protein-like [K05293]
* 102699912: cytochrome c-type cyt cy-like [K08738]
* 102709645: cytochrome c [K08738]
* 102712719: cytochrome c-like [K08738]
* 102704949: photosynthetic NDH subunit of lumenal location 2, chloroplastic [K08901]
* 102708819: oxygen-evolving enhancer protein 3, chloroplastic [K08901]
* 102709476: photosynthetic NDH subunit of lumenal location 3, chloroplastic isoform X3 [K08901]
* 102720952: uncharacterized protein LOC102720952 isoform X1 [K08901]
* 121053861: photosystem II repair protein PSB27-H1, chloroplastic [K08902]
* 102700479: photosystem II reaction center PSB28 protein, chloroplastic [K08903]
* 102699810: photosystem I reaction center subunit V, chloroplastic [K08905]
* 102722787: cytochrome c6, chloroplastic [K08906]
* 102705726: chlorophyll a-b binding protein 1B-21, chloroplastic [K08907]
* 102714753: chlorophyll a-b binding protein 7, chloroplastic [K08908]
* 102704117: chlorophyll a-b binding protein 8, chloroplastic [K08909]
* 102715134: chlorophyll a-b binding protein P4, chloroplastic [K08910]
* 102722274: photosystem I chlorophyll a/b-binding protein 5, chloroplastic [K08911]
* 102701321: chlorophyll a-b binding protein 2, chloroplastic [K08912]
* 102716716: chlorophyll a-b binding protein of LHCII type 1-like [K08912]
* 102717107: chlorophyll a-b binding protein 2, chloroplastic [K08912]
* 102722455: chlorophyll a-b binding protein, chloroplastic [K08913]
* 102701560: chlorophyll a-b binding protein of LHCII type III, chloroplastic [K08914]
* 102700159: chlorophyll a-b binding protein CP29.1, chloroplastic-like [K08915]
* 102707620: chlorophyll a-b binding protein CP26, chloroplastic [K08916]
* 102716777: chlorophyll a-b binding protein CP24, chloroplastic [K08917]
* 102719739: fatty acid desaturase DES2 [K10256; EC 1.14.19.6, 1.14.19.22]
* 102701859: probable NADH dehydrogenase [ubiquinone] 1 alpha subcomplex subunit 12 [K11352]
* 102720961: NADH dehydrogenase [ubiquinone] 1 alpha subcomplex subunit 13-B-like [K11353]
* 102702313: chlorophyll a-b binding protein 7, chloroplastic [K14172]
* 102704139: photosystem I subunit O [K14332]
* 102714333: alpha-(1,4)-fucosyltransferase-like [K14412; EC 2.4.1.65]
* 102720232: alpha-(1,4)-fucosyltransferase [K14412; EC 2.4.1.65]
* 102700806: beta-1,3-galactosyltransferase GALT1 [K14413; EC 2.4.1.-]
* 102712230: beta-1,3-galactosyltransferase GALT1-like [K14413; EC 2.4.1.-]
* 102702698: probable isoprenylcysteine alpha-carbonyl methylesterase ICMEL2 [K15889; EC 3.1.1.-]
* 102710876: probable isoprenylcysteine alpha-carbonyl methylesterase ICME [K15889; EC 3.1.1.-]
* 102715767: probable isoprenylcysteine alpha-carbonyl methylesterase ICMEL1 isoform X1 [K15889; EC 3.1.1.-]
* 102711620: membrane-bound O-acyltransferase gup1 isoform X1 [K25162]

## Modules complete in this genome
* Lysine biosynthesis, DAP aminotransferase pathway, aspartate => lysine (M00527)
* Tocopherol/tocotorienol biosynthesis, homogentisate + phytyl/geranylgeranyl-PP => tocopherol/tocotorienol (M00112)
* Jasmonic acid biosynthesis (M00113)
* Valine/isoleucine biosynthesis, pyruvate => valine / 2-oxobutanoate => isoleucine (M00019)
* Serine biosynthesis, glycerate-3P => serine (M00020)
* Cysteine biosynthesis, serine => cysteine (M00021)
* Shikimate pathway, phosphoenolpyruvate + erythrose-4P => chorismate (M00022)
* Tryptophan biosynthesis, chorismate => tryptophan (M00023)
* GABA (gamma-Aminobutyrate) shunt (M00027)
* Riboflavin biosynthesis, plants and bacteria, GTP => riboflavin/FMN/FAD (M00125)
* Ethylene biosynthesis, methionine => ethylene (M00368)
* C10-C20 isoprenoid biosynthesis, bacteria (M00364)
* C10-C20 isoprenoid biosynthesis, plants (M00366)
* Histidine biosynthesis, PRPP => histidine (M00026)
* Ornithine biosynthesis, glutamate => ornithine (M00028)
* Pyrimidine degradation, uracil => beta-alanine, thymine => 3-aminoisobutanoate (M00046)
* De novo purine biosynthesis, PRPP + glutamine => IMP (M00048)
* Adenine ribonucleotide biosynthesis, IMP => ADP,ATP (M00049)
* Guanine ribonucleotide biosynthesis, IMP => GDP,GTP (M00050)
* Pyrimidine ribonucleotide biosynthesis, UMP => UDP/UTP,CDP/CTP (M00052)
* Inositol phosphate metabolism, Ins(1,3,4)P3 => phytate (M00132)
* Polyamine biosynthesis, arginine => ornithine => putrescine (M00134)
* Deoxyribonucleotide biosynthesis, ADP/GDP/CDP/UDP => dATP/dGTP/dCTP/dUTP (M00053)
* Methionine salvage pathway (M00034)
* Leucine degradation, leucine => acetoacetate + acetyl-CoA (M00036)
* Tyrosine biosynthesis, chorismate => arogenate => tyrosine (M00040)
* beta-Oxidation, acyl-CoA synthesis (M00086)
* Flavanone biosynthesis, phenylalanine => naringenin (M00137)
* Flavonoid biosynthesis, naringenin => pelargonidin (M00138)
* N-glycan precursor biosynthesis (M00055)
* Monolignol biosynthesis, phenylalanine/tyrosine => monolignol (M00039)
* Tyrosine degradation, tyrosine => homogentisate (M00044)
* NAD(P)H:quinone oxidoreductase, chloroplasts and cyanobacteria (M00145)
* Succinate dehydrogenase (ubiquinone) (M00148)
* Citrate cycle, first carbon oxidation, oxaloacetate => 2-oxoglutarate (M00010)
* Citrate cycle, second carbon oxidation, 2-oxoglutarate => oxaloacetate (M00011)
* Glyoxylate cycle (M00012)
* Glycolysis, core module involving three-carbon compounds (M00002)
* Gluconeogenesis, oxaloacetate => fructose-6P (M00003)
* Pentose phosphate pathway (Pentose phosphate cycle) (M00004)
* PRPP biosynthesis, ribose-5P => PRPP (M00005)
* Pentose phosphate pathway, oxidative phase, glucose-6P => ribulose-5P (M00006)
* Glycolysis (Embden-Meyerhof pathway), glucose => pyruvate (M00001)
* Abscisic acid biosynthesis, plants, 9'-cis-neoxanthin/9-cis-violaxanthin => abscisic acid (M00372)
* Ascorbate biosynthesis, plants, fructose-6P => ascorbate (M00114)
* NAD biosynthesis, aspartate => quinolinate => NAD (M00115)
* Glutathione biosynthesis, glutamate => glutathione (M00118)
* Fatty acid elongation in endoplasmic reticulum (M00415)
* Pentose phosphate pathway, non-oxidative phase, fructose-6P => ribose-5P (M00007)
* Citrate cycle (TCA cycle, Krebs cycle) (M00009)
* Proline biosynthesis, glutamate => proline (M00015)
* Threonine biosynthesis, aspartate => homoserine => threonine (M00018)
* Coenzyme A biosynthesis, pantothenate => CoA (M00120)
* Heme biosynthesis, plants and bacteria, glutamate => heme (M00121)
* Biotin biosynthesis, pimeloyl-ACP/CoA => biotin (M00123)
* C5 isoprenoid biosynthesis, mevalonate pathway (M00095)
* C5 isoprenoid biosynthesis, non-mevalonate pathway (M00096)
* Lycopene biosynthesis, geranylgeranyl-PP => lycopene (M00097)
* Acylglycerol degradation (M00098)
* Sphingosine biosynthesis (M00099)
* Sphingosine degradation (M00100)
* C4-dicarboxylic acid cycle, phosphoenolpyruvate carboxykinase type (M00170)
* C4-dicarboxylic acid cycle, NAD - malic enzyme type (M00171)
* C4-dicarboxylic acid cycle, NADP - malic enzyme type (M00172)
* UDP-Glc biosynthesis, Glc => UDP-Glc (M00549)
* Betaine biosynthesis, choline => betaine (M00555)
* Glycine cleavage system (M00621)
* Assimilatory nitrate reduction, nitrate => ammonia (M00531)
* Photorespiration (M00532)
* N-glycosylation by oligosaccharyltransferase (M00072)
* N-glycan precursor trimming (M00073)
* Isoleucine biosynthesis, threonine => 2-oxobutanoate => isoleucine (M00570)
* F-type ATPase, prokaryotes and chloroplasts (M00157)
* Leucine biosynthesis, 2-oxoisovalerate => 2-oxoisocaproate (M00432)
* Pectin degradation (M00081)
* Fatty acid biosynthesis, initiation (M00082)
* Fatty acid biosynthesis, elongation (M00083)
* Photosystem II (M00161)
* CAM (Crassulacean acid metabolism), dark (M00168)
* Pyruvate oxidation, pyruvate => acetyl-CoA (M00307)
* beta-Oxidation (M00087)
* Triacylglycerol biosynthesis (M00089)
* Phosphatidylethanolamine (PE) biosynthesis, ethanolamine => PE (M00092)
* Ceramide biosynthesis (M00094)
* Photosystem I (M00163)
* Reductive pentose phosphate cycle (Calvin cycle) (M00165)
* CAM (Crassulacean acid metabolism), light (M00169)
* Arginine biosynthesis, ornithine => arginine (M00844)
* Glycogen biosynthesis, glucose-1P => glycogen/starch (M00854)
* Lipoic acid biosynthesis, plants and bacteria, octanoyl-ACP => dihydrolipoyl-E2/H (M00881)
* Lipoic acid biosynthesis, eukaryotes, octanoyl-ACP => dihydrolipoyl-H (M00882)
* Molybdenum cofactor biosynthesis, GTP => molybdenum cofactor (M00880)
* UDP-GlcNAc biosynthesis, eukaryotes, Fru-6P => UDP-GlcNAc (M00892)
* Phenylalanine biosynthesis, chorismate => arogenate => phenylalanine (M00910)
* Pyrimidine deoxyribonucleotide biosynthesis, UDP => dTTP (M00938)
* Gibberellin A12 biosynthesis, plants, GAPP => GA12 (M00927)
* Proline degradation, proline => glutamate (M00970)
* Proline metabolism (M00972)
* Phytosterol biosynthesis, squalene 2,3-epoxide => campesterol/sitosterol (M00917)
* Phylloquinone biosynthesis, chorismate (+ phytyl-PP) => phylloquinol (M00932)
* Plastoquinone biosynthesis, homogentisate + solanesyl-PP => plastoquinol (M00933)
* Mugineic acid biosynthesis, methionine => 3-epihydroxymugineic acid (M00953)
* Pyridoxal phosphate biosynthesis, R5P + glyceraldehyde-3P + glutamine => pyridoxal-P (M00916)
* Thiamine biosynthesis, plants, AIR (+ NAD+) => TMP/thiamine/TPP (M00897)
* Thiamine salvage pathway, HMP/HET => TMP (M00899)
* Melatonin biosynthesis, plants, tryptophan => serotonin => melatonin (M00936)
* Gibberellin A4/A1 biosynthesis, plants, GA12/GA53 => GA4/GA1 (M00928)
* UDP-L-Ara biosynthesis, L-Ala => UDP-L-Ala (M00998)
* GDP-L-Fuc biosynthesis, GDP-Man => GDP-L-Fuc (M01016)
* UDP-Xyl/L-Ara biosynthesis, UDP-Glc => UDP-Xyl => UDP-L-Ala (M00997)
* Lutein biosynthesis, plants, lycopene => lutein (M01040)
* UDP-GlcA/GalA biosynthesis, UDP-Glc => UDP-GlcA => UDP-GalA (M00999)
* Sulfoquinovosyldiacylglycerol (SQDG) biosynthesis, glucose-1P => SQDG (M01048)
* UDP-L-Rha biosynthesis, UDP-Glc => UDP-L-Rha (M01021)
* UDP-GlcA biosynthesis, myo-inositol => GlcA => UDP-GlcA (M00994)
* Xanthophyll cycle (M01046)
* UDP-GlcNAc biosynthesis, GlcNAc => UDP-GlcNAc (M01003)
* GDP-Man biosynthesis, Man => GDP-Man (M01015)
* Assimilatory sulfate reduction, plants, sulfate => H2S (M00987)
* Zeaxanthin biosynthesis, lycopene => beta-carotene => zeaxanthin (M01045)
* GDP-L-Fuc biosynthesis, L-Fuc => GDP-L-Fuc (M01001)
* GDP-Man biosynthesis, Fru-6P => GDP-Man (M01000)

## Related pathways
* Glycolysis / Gluconeogenesis; Citrate cycle (TCA cycle); Pentose phosphate pathway; Pentose and glucuronate interconversions; Fructose and mannose metabolism; Galactose metabolism; Ascorbate and aldarate metabolism; Fatty acid biosynthesis; Fatty acid elongation; Fatty acid degradation; Cutin, suberine and wax biosynthesis; Steroid biosynthesis; Ubiquinone and other terpenoid-quinone biosynthesis; Oxidative phosphorylation; Photosynthesis; Photosynthesis - antenna proteins; Arginine biosynthesis; Purine metabolism; Caffeine metabolism; Pyrimidine metabolism; Alanine, aspartate and glutamate metabolism; Glycine, serine and threonine metabolism; Monobactam biosynthesis; Cysteine and methionine metabolism; Valine, leucine and isoleucine degradation; Valine, leucine and isoleucine biosynthesis; Lysine biosynthesis; Lysine degradation; Arginine and proline metabolism; Histidine metabolism; Tyrosine metabolism; Phenylalanine metabolism; Tryptophan metabolism; Phenylalanine, tyrosine and tryptophan biosynthesis; Benzoxazinoid biosynthesis; beta-Alanine metabolism; Taurine and hypotaurine metabolism; Phosphonate and phosphinate metabolism; Selenocompound metabolism; Cyanoamino acid metabolism; D-Amino acid metabolism; Glutathione metabolism; Starch and sucrose metabolism; N-Glycan biosynthesis; Other glycan degradation; Various types of N-glycan biosynthesis; Other types of O-glycan biosynthesis; Amino sugar and nucleotide sugar metabolism; Glycosaminoglycan degradation; Exopolysaccharide biosynthesis; Glycerolipid metabolism; Inositol phosphate metabolism; Glycosylphosphatidylinositol (GPI)-anchor biosynthesis; Glycerophospholipid metabolism; Ether lipid metabolism; Arachidonic acid metabolism; Linoleic acid metabolism; alpha-Linolenic acid metabolism; Sphingolipid metabolism; Glycosphingolipid biosynthesis - lacto and neolacto series; Glycosphingolipid biosynthesis - globo and isoglobo series; Glycosphingolipid biosynthesis - ganglio series; Pyruvate metabolism; Glyoxylate and dicarboxylate metabolism; Propanoate metabolism; Butanoate metabolism; C5-Branched dibasic acid metabolism; One carbon pool by folate; Carbon fixation by Calvin cycle; Thiamine metabolism; Riboflavin metabolism; Vitamin B6 metabolism; Nicotinate and nicotinamide metabolism; Pantothenate and CoA biosynthesis; Biotin metabolism; Lipoic acid metabolism; Folate biosynthesis; Porphyrin metabolism; Terpenoid backbone biosynthesis; Diterpenoid biosynthesis; Brassinosteroid biosynthesis; Carotenoid biosynthesis; Zeatin biosynthesis; Sesquiterpenoid and triterpenoid biosynthesis; Nitrogen metabolism; Sulfur metabolism; Phenylpropanoid biosynthesis; Flavonoid biosynthesis; Anthocyanin biosynthesis; Flavone and flavonol biosynthesis; Isoquinoline alkaloid biosynthesis; Tropane, piperidine and pyridine alkaloid biosynthesis; Betalain biosynthesis; Glucosinolate biosynthesis; Biosynthesis of various plant secondary metabolites; Biosynthesis of unsaturated fatty acids
